Citrate cycle (TCA cycle) - Picosynechococcus sp. PCC 11901
KEGG pathway pip00020
Organism: Picosynechococcus sp. PCC 11901 (Prokaryotes > Bacteria > Cyanobacteriota > Picosynechococcus)
The steps and any description are KEGG's general ones. This genome's genes are matched to them by orthology.
Only part of this genome's gene assignments is listed here.
Class: Metabolism > Carbohydrate metabolism

Pyruvate oxidation, pyruvate => acetyl-CoA (module M00307, complete in this genome):
Step 1: Pyruvate + Thiamin diphosphate => 2-(alpha-Hydroxyethyl)thiamine diphosphate. Pyruvate + Thiamin diphosphate <=> 2-(alpha-Hydroxyethyl)thiamine diphosphate + CO2 (R00014, EC 1.2.4.1). Catalysed by pyruvate dehydrogenase E1 component subunit alpha: pdhA (FEK30_05845); pyruvate dehydrogenase E1 component subunit beta: FEK30_07380.
Step 2: 2-(alpha-Hydroxyethyl)thiamine diphosphate + Enzyme N6-(lipoyl)lysine <=> [Dihydrolipoyllysine-residue acetyltransferase] S-acetyldihydrolipoyllysine + Thiamin diphosphate (R03270, EC 1.2.4.1). Catalysed by pyruvate dehydrogenase E1 component subunit alpha: pdhA; pyruvate dehydrogenase E1 component subunit beta: FEK30_07380.
Step 3: [Dihydrolipoyllysine-residue acetyltransferase] S-acetyldihydrolipoyllysine <=> Acetyl-CoA + Enzyme N6-(dihydrolipoyl)lysine. Reaction R02569.
  Alternative to steps 1-3: Pyruvate => Acetyl-CoA. Pyruvate + CoA + NAD+ <=> Acetyl-CoA + CO2 + NADH + H+ (R00209, EC 1.2.1.104). Catalysed by pyruvate dehydrogenase E1 component subunit alpha: pdhA; pyruvate dehydrogenase E1 component subunit beta: FEK30_07380; dihydrolipoyl dehydrogenase: lpdA (FEK30_09775). Alternatively: 2 Reduced ferredoxin + Acetyl-CoA + CO2 + 2 H+ <=> 2 Oxidized ferredoxin + Pyruvate + CoA (R01196, EC 1.2.7.1). Catalysed by pyruvate-ferredoxin/flavodoxin oxidoreductase: nifJ (FEK30_11430). Alternatively: Pyruvate + CoA + Oxidized flavodoxin <=> Acetyl-CoA + CO2 + Reduced flavodoxin (R10866, EC 1.2.8.1). Catalysed by pyruvate-ferredoxin/flavodoxin oxidoreductase: nifJ.
Step 4: Enzyme N6-(dihydrolipoyl)lysine <=> Enzyme N6-(lipoyl)lysine. Enzyme N6-(dihydrolipoyl)lysine + NAD+ <=> Enzyme N6-(lipoyl)lysine + NADH + H+ (R07618, EC 1.8.1.4). Catalysed by dihydrolipoyl dehydrogenase: lpdA.

Citrate cycle, first carbon oxidation, oxaloacetate => 2-oxoglutarate (module M00010, complete in this genome):
Step 1: Oxaloacetate + Acetyl-CoA <=> Citrate. Citrate + CoA <=> Acetyl-CoA + H2O + Oxaloacetate (R00351, EC 2.3.3.5). Catalysed by 2-methylcitrate synthase: FEK30_02785.
Step 2: Citrate <=> Isocitrate. Citrate <=> cis-Aconitate + H2O (R01325, EC 4.2.1.3). Catalysed by aconitate hydratase 2 / 2-methylisocitrate dehydratase: acnB (FEK30_12760). Then: Isocitrate <=> cis-Aconitate + H2O (R01900, EC 4.2.1.3). Catalysed by aconitate hydratase 2 / 2-methylisocitrate dehydratase: acnB. Alternatively: Citrate <=> Isocitrate (R01324, EC 4.2.1.3). Catalysed by aconitate hydratase 2 / 2-methylisocitrate dehydratase: acnB.
Step 3: Isocitrate => 2-Oxoglutarate. Reaction R01899 then R00268 or R00267 or R00709.

Further reactions:
  (S)-Malate <=> Oxaloacetate. (S)-Malate + NAD+ <=> Oxaloacetate + NADH + H+ (R00342, EC 1.1.1.37). Catalysed by malate dehydrogenase: mdh (FEK30_14735).

Modules complete in this genome:
  Citrate cycle, first carbon oxidation, oxaloacetate => 2-oxoglutarate (M00010)
  Pyruvate oxidation, pyruvate => acetyl-CoA (M00307)
